Fatty acid biosynthesis in Alistipes sp. Zagget8 (metagenomic species pangenome msp_1241)
Subsystem of Gut microbiome atlas model msp_1241, a genome-scale metabolic model of Alistipes sp. Zagget8 (metagenomic species pangenome msp_1241). It holds 23 reactions.
The model file names no subsystems; reactions are grouped by the subsystem or pathway that their identifiers have in BiGG, VMH, KEGG or MetaCyc, so a group may be only a fragment of its pathway.

- ATP + Acetyl-CoA + H2CO3 <=> ADP + Phosphate + H+ + Malonyl-CoA in the cytosol. Acetyl-CoA:carbon-dioxide ligase (ADP-forming) (EC 6.4.1.2), no gene assigned.
- NADP + (R)-3-Hydroxybutanoyl-[acyl-carrier protein] <=> NADPH + H+ + Acetoacetyl-ACP in the cytosol. (3R)-3-Hydroxybutanoyl-[acyl-carrier protein]:NADP+ oxidoreductase (EC 1.1.1.100, 2.3.1.85, 2.3.1.86), no gene assigned.
- H+ + Octanoyl-ACP + Malonyl-acyl-carrierprotein- => CO2 + 3-oxodecanoyl-acp + ACP in the cytosol. Octanoyl-[acyl-carrier protein]:malonyl-[acyl-carrier-protein] (EC 2.3.1.41, 2.3.1.85, 2.3.1.86, 2.3.1.179, 2.3.1.180), no gene assigned.
- NADPH + H+ + 3-oxodecanoyl-acp => NADP + (R)-3-Hydroxydecanoyl-[acyl-carrier protein] in the cytosol. (3R)-3-Hydroxydecanoyl-[acyl-carrier-protein]:NADP+ oxidoreductase (EC 1.1.1.100, 2.3.1.85, 2.3.1.86), no gene assigned.
- H+ + Myristoyl-ACP + Malonyl-acyl-carrierprotein- => CO2 + 3-oxohexadecanoyl-acp + ACP in the cytosol. Tetradecanoyl-[acyl-carrier protein]:malonyl-[acyl-carrier-protein] (EC 2.3.1.41, 2.3.1.85, 2.3.1.86, 2.3.1.179, 2.3.1.180), no gene assigned.
- NADPH + H+ + 3-oxohexadecanoyl-acp => NADP + R-3-hydroxypalmitoyl-acyl-carrierprotein- in the cytosol. (3R)-3-Hydroxypalmitoyl-[acyl-carrier-protein]:NADP+ oxidoreductase (EC 1.1.1.100, 2.3.1.85, 2.3.1.86), no gene assigned.
- H+ + Dodecanoyl-ACP + Malonyl-acyl-carrierprotein- => CO2 + 3-oxotetradecanoyl-acp + ACP in the cytosol. dodecanoyl-[acyl-carrier-protein]:malonyl-[acyl-carrier-protein] (EC 2.3.1.41, 2.3.1.85, 2.3.1.86, 2.3.1.179, 2.3.1.180), no gene assigned.
- NADPH + H+ + 3-oxotetradecanoyl-acp => NADP + HMA in the cytosol. (3R)-3-Hydroxytetradecanoyl-[acyl-carrier-protein]:NADP+ (EC 1.1.1.100, 2.3.1.85, 2.3.1.86), no gene assigned.
- H+ + Butyryl-ACP + Malonyl-acyl-carrierprotein- => CO2 + 3-Oxohexanoyl-[acp] + ACP in the cytosol. butyryl-[acyl-carrier protein]:malonyl-[acyl-carrier-protein] (EC 2.3.1.41, 2.3.1.85, 2.3.1.86, 2.3.1.179, 2.3.1.180), no gene assigned.
- NADPH + H+ + 3-Oxohexanoyl-[acp] => NADP + D-3-Hydroxyhexanoyl-[acp] in the cytosol. (3R)-3-Hydroxyhexanoyl-[acyl-carrier-protein]:NADP+ oxidoreductase (EC 1.1.1.100, 2.3.1.85, 2.3.1.86), no gene assigned.
- H+ + Malonyl-acyl-carrierprotein- + Acetyl-ACP => CO2 + Acetoacetyl-ACP + ACP in the cytosol. Acyl-[acyl-carrier-protein]:malonyl-[acyl-carrier-protein] (EC 2.3.1.41, 2.3.1.85, 2.3.1.86, 2.3.1.179, 2.3.1.180), no gene assigned.
- H+ + Decanoyl-ACP + Malonyl-acyl-carrierprotein- => CO2 + 3-oxododecanoyl-acp + ACP in the cytosol. Decanoyl-[acyl-carrier protein]:malonyl-[acyl-carrier-protein] (EC 2.3.1.41, 2.3.1.85, 2.3.1.86, 2.3.1.179, 2.3.1.180), no gene assigned.
- NADPH + H+ + 3-oxododecanoyl-acp => NADP + D-3-Hydroxydodecanoyl-[acp] in the cytosol. (3R)-3-Hydroxydodecanoyl-[acyl-carrier-protein]:NADP+ oxidoreductase (EC 1.1.1.100, 2.3.1.85, 2.3.1.86), no gene assigned.
- H+ + Hexanoyl-ACP + Malonyl-acyl-carrierprotein- => CO2 + 3-oxooctanoyl-acp + ACP in the cytosol. hexanoyl-[acyl-carrier protein]:malonyl-[acyl-carrier-protein] (EC 2.3.1.41, 2.3.1.85, 2.3.1.86, 2.3.1.179, 2.3.1.180), no gene assigned.
- NADPH + H+ + 3-oxooctanoyl-acp => NADP + (R)-3-Hydroxyoctanoyl-[acyl-carrier protein] in the cytosol. (3R)-3-Hydroxyoctanoyl-[acyl-carrier-protein]:NADP+ oxidoreductase (EC 1.1.1.100, 2.3.1.85, 2.3.1.86), no gene assigned.
- H2O + hexadecanoyl-acp => H+ + Palmitate + ACP in the cytosol. Oleoyl-[acyl-carrier-protein] hydrolase (EC 2.3.1.85, 3.1.2.14), no gene assigned.
- ATP + CoA + H+ + Palmitate => PPi + AMP + Palmitoyl-CoA in the cytosol. Palmitate:CoA ligase (AMP-forming) (EC 6.2.1.3), no gene assigned.
- H2O + Dodecanoyl-ACP => H+ + ddca + ACP in the cytosol. Dodecanoyl-[acyl-carrier-protein] hydrolase (EC 3.1.2.21, 3.1.2.14), no gene assigned.
- NADPH + H+ + 3-Oxostearoyl-[acp] => NADP + 3-Hydroxystearoyl-[acp] in the cytosol. 3oxoacyl-acp reductase (c18:0) (EC 1.1.1.100), no gene assigned.
- H2O + Decanoyl-ACP => H+ + Decanoate + ACP in the cytosol. fatty-acyl-ACP hydrolase (EC 3.1.2.14, 3.1.2.-), no gene assigned.
- H2O + Myristoyl-ACP => H+ + Myristic acid + ACP in the cytosol. fatty-acyl-ACP hydrolase (EC 3.1.2.14), no gene assigned.
- H2O + Octanoyl-ACP => H+ + octanoate + ACP in the cytosol. fatty-acyl-ACP hydrolase (EC 3.1.2.14, 3.1.2.-), no gene assigned.
- H2O + Octadecanoyl-ACP => H+ + ocdca + ACP in the cytosol. fatty-acyl-ACP hydrolase (EC 3.1.2.14), no gene assigned.